Pyruvate metabolism in Streptococcus mutans N34
Subsystem of AGORA2 Streptococcus mutans N34, a genome-scale metabolic model of Streptococcus mutans N34, version 2.01. It holds 16 reactions and 27 genes.

1. acetate kinase (ACKr), EC 2.7.2.1
   Acetate + ATP <=> Acetyl phosphate + ADP  (cytosol)
   Genes: SMU66_RS05215 or WP_002263147.1 or SMU66_RS01295 or I6L88_RS00060 [WP_002263443.1]

2. phosphotransacetylase (PTAr), EC 2.3.1.8
   Acetyl-CoA + phosphate <=> Acetyl phosphate + CoA  (cytosol)
   Genes: SMU66_RS03780 or WP_002284685.1

3. acetoin dehydrogenase (ACTD), EC 1.1.1.5
   (R)-Acetoin + NAD+ => Diacetyl + H+ + NADH  (cytosol)
   Genes: SMU66_RS05055

4. (R)-Acetoin racemase (ACTNR)
   (R)-Acetoin <=> (S)-Acetoin  (cytosol)
   Genes: WP_002270334.1 or SMU66_RS06800

5. alcohol dehydrogenase (glycerol) (ALCD19), EC 1.1.1.1
   D-Glyceraldehyde + H+ + NADH <=> Glycerol + NAD+  (cytosol)
   Genes: SMU66_RS03395 or SMU66_RS02950

6. S lactate acetaldehyde lyase formate forming (LACL)
   L-lactate => Acetaldehyde + Formate  (cytosol)
   Genes: SMU66_RS07305

7. acetaldehyde dehydrogenase (acetylating) (ACALD), EC 1.2.1.10
   Acetaldehyde + CoA + NAD+ <=> Acetyl-CoA + H+ + NADH  (cytosol)
   Genes: SMU66_RS03395

8. Acetyl-CoA:carbon-dioxide ligase (ADP-forming) (ACCOACL), EC 6.4.1.2
   Acetyl-CoA + Carboxybiotin-carboxyl-carrier protein => Holocarboxylase (biotin covalent bound to Lys residue of apoC) + Malonyl-CoA  (cytosol)
   Genes: SMU66_RS02540 and SMU66_RS02545

9. L-Lactate dehydrogenase, irreversible (L_LACD)
   2 Ferricytochrome c + L-lactate => 2 Ferrocytochrome C + 2 H+ + Pyruvate  (cytosol)
   Genes: SMU66_RS07345 or I6L88_RS03870 [WP_002262228.1]

10. 2-aceto-2-hydroxybutanoate synthase (ACHBS), EC 2.2.1.6
   2-Oxobutanoate + H+ + Pyruvate => (S)-2-Aceto-2-hydroxybutanoate + CO2  (cytosol)
   Genes: WP_002280701.1

11. pyruvate formate lyase (PFL), EC 2.3.1.54
   CoA + Pyruvate => Acetyl-CoA + Formate  (cytosol)
   Genes: (SMU66_RS07745 or SMU66_RS01105) or (WP_002280716.1 or SMU66_RS07755 or SMU66_RS02735)

12. L-Lactate dehydrogenase (ubiquinone) (L_LACD2), EC 1.1.2.3
   L-lactate + Ubiquinone-8 => Pyruvate + Ubiquinol-8  (cytosol)
   Genes: SMU66_RS07345 or I6L88_RS03870 [WP_002262228.1]

13. L-Lactate dehydrogenase (menaquinone) (L_LACD3), EC 1.1.2.3
   L-lactate + Menaquinone 8 => Menaquinol 8 + Pyruvate  (cytosol)
   Genes: I6L88_RS03870 [WP_002262228.1] or SMU66_RS07345

14. phosphoenolpyruvate carboxylase, reversible (PPCr), EC 4.1.1.31
   H+ + Oxaloacetate + phosphate <=> CO2 + H2O + Phosphoenolpyruvate  (cytosol)
   Genes: WP_002284474.1 or SMU66_RS06585

15. Hydroxyacylglutathione Hydrolase (GLYOX), EC 3.1.2.6
   H2O + (R)-S-lactoylglutathionate(1-) => Reduced glutathione + H+ + D-lactate  (cytosol)
   Genes: SMU66_RS05050

16. Lactoylglutathione Lyase (LGTHL), EC 4.4.1.5
   Reduced glutathione + methylglyoxal => (R)-S-lactoylglutathionate(1-)  (cytosol)
   Genes: WP_002284654.1 or SMU66_RS04215